GCA_000024265.1 (dienerlab/2026_strain_course): dTDP-L-rhamnose biosynthesis
Organism: an organism or community that the file does not name
4 reactions and 3 genes.

1. dTTP:alpha-D-glucose-1-phosphate thymidylyltransferase, EC 2.7.7.24
   Glucose-1-phosphate + TTP ⇌ PPi + dTDPglucose  (cytosol)
   Genes: CP001726_1_2045
   KEGG R02328; MetaNetX MNXR99846

2. dTDPglucose 4,6-hydro-lyase, EC 4.2.1.46
   dTDPglucose → H2O + dTDP-4-oxo-6-deoxy-D-glucose  (cytosol)
   Genes: CP001726_1_2040
   KEGG R06513; MetaNetX MNXR104761

3. dTDP-6-deoxy-L-mannose:NADP+ 4-oxidoreductase, EC 1.1.1.133
   NADP + dTDP-rhamnose ⇌ H+ + NADPH + dTDP-4-oxo-L-rhamnose  (cytosol)
   Genes: CP001726_1_2044
   KEGG R02777; MetaNetX MNXR104760

4. dTDP-6-deoxy-L-mannose:NADP+ 4-oxidoreductase, EC 1.1.1.133
   NADP + GDP-L-rhamnose ⇌ H+ + NADPH + GDP-4-oxo-L-rhamnose  (cytosol)
   Genes: CP001726_1_2044